Lysine degradation in an organism or community that the file does not name
Subsystem of Automatically generated model for Zebrafish-Brain-het - Zebrafish-Brain-het (SimonLammmm/ad-pd-retinoid), a genome-scale metabolic model of an organism or community that the file does not name. It holds 8 reactions.
The model file names no subsystems; reactions are grouped by the subsystem or pathway that their identifiers have in BiGG, VMH, KEGG or MetaCyc, so a group may be only a fragment of its pathway.

reaction | equation | compartment | EC | gene rule | PMID
ACOAD1m: Butanoyl-CoA:(acceptor) 2,3-oxidoreductase; [mitochondria] | NAD+ + Butanoyl-CoA <=> NADH + H+ + Crotonoyl-CoA | mitochondrial matrix | 1.3.8.1 | - | -
R954_m: 2-Oxoadipate:lipoamde 2-oxidoreductase(decarboxylating and acceptor-succinylating) [mitochondria] | 2-Oxoadipate C6H6O5 + Lipoamide-E => CO2 + S-Glutaryldihydrolipoamide | mitochondrial matrix | 1.2.4.2 | - | -
R1175_m: Glutaryl-CoA:dihydrolipoamide S-succinyltransferase [mitochondria] | CoA + S-Glutaryldihydrolipoamide <=> Glutaryl-CoA + Dihydrolipoamide-E | mitochondrial matrix | 2.3.1.61 | - | -
GLUTCOADH2m: Glutaryl-CoA:(acceptor) 2,3-oxidoreductase (decarboxylating) [mitochondria] | FAD + Glutaryl-CoA => CO2 + Crotonoyl-CoA + FADH2 | mitochondrial matrix | 1.3.99.7 | - | -
R1084_m: N6-(L-1,3-Dicarboxypropyl)-L-lysine:NAD+ oxidoreductase; [mitochondria] | H2O + NAD+ + L Saccharopine C11H19N2O6 <=> NADH + L-Glutamate + H+ + L 2 Aminoadipate 6 semialdehyde C6H11NO3 | mitochondrial matrix | 1.5.1.9 | - | -
L2AADIPADORm: L-2-Aminoadipate-6-semialdehyde:NADP+ 6-oxidoreductase [mitochondria] | H2O + NADP+ + L 2 Aminoadipate 6 semialdehyde C6H11NO3 => NADPH + 2 H+ + L 2 Aminoadipate C6H10NO4 | mitochondrial matrix | 1.2.1.31 | - | -
R1351_r: UDPgalactose:procollagen-5-hydroxy-L-lysine D-galactosyltransferase [endoplasmic reticulum] | UDPgalactose + Pcollg5hlys c <=> UDP + Procollagen 5-(D-galactosyl)-L-lysine | endoplasmic reticulum lumen | 2.4.1.50 | - | -
R1352_r: UDPgalactose:procollagen-5-hydroxy-L-lysine D-galactosyltransferase [endoplasmic reticulum membrane] | UDPgalactose + Pcollg5hlys c <=> UDP + Procollagen 5-(D-galactosyl)-L-lysine | endoplasmic reticulum lumen | 2.4.1.50 | - | -